Zeatin biosynthesis in Mannheimia haemolytica USDA-ARS-USMARC-183
Subsystem of Path2Models BMID000000142755, a genome-scale metabolic model of Mannheimia haemolytica USDA-ARS-USMARC-183. It holds 1 reaction and 1 gene.
The model assigns no subsystems; reactions are grouped by the KEGG pathway of their KEGG reaction, so a group may be only a fragment of its pathway. Arrows are two-way because the pipeline did not curate directions.

1. delta2-isopentenyl-diphosphate:tRNA isopentenyltransferase (MNXR59223_i), EC 2.5.1.75, 2.5.1.8
   Dimethylallyl diphosphate + polynucleotide <-> diphosphate(3-) + tRNA containing 6-isopentenyladenosine  (intracellular)
   Genes: D650_3490